One subsystem of AGORA2 Acinetobacter johnsonii SH046, a genome-scale metabolic model of Acinetobacter johnsonii SH046, version 2.01: 35 reactions and 38 genes.

reaction | equation | compartment | EC | gene rule | PMID
3-hydroxyisobutyryl-CoA hydrolase | (S)-3-Hydroxyisobutyryl-CoA + H2O => 3-hydroxy-2-methylpropanoate + CoA + H+ | cytosol | 3.1.2.4 | g.2448.peg.1824 or g.2448.peg.1824 | -
3 hydroxyisobutyrate dehydrogenase | 3-hydroxy-2-methylpropanoate + NAD+ => 2-methyl-3-oxopropanoate + H+ + NADH | cytosol | 1.1.1.31 | (g.2448.peg.1978 or g.2448.peg.3291) or (g.2448.peg.307 or g.2448.peg.867 or g.2448.peg.379) or (g.2448.peg.3291 or g.2448.peg.1978) | -
methylmalonate-semialdehyde dehydrogenase | 2-methyl-3-oxopropanoate + CoA + NAD+ => CO2 + NADH + Propanoyl-CoA | cytosol | 1.2.1.27 | g.2448.peg.3213 | -
dihydroxy-acid dehydratase (2,3-dihydroxy-3-methylbutanoate) | (R)-2,3-Dihydroxy-3-methylbutanoate => 3-methyl-2-oxobutanoate + H2O | cytosol | 4.2.1.9 | 575586.4.2647.peg or 575586.4.2648.peg | -
3-methyl-2-oxobutanoate synthase | 3-Carboxy-3-hydroxy-4-methylpentanoate + CoA + H+ <=> 3-methyl-2-oxobutanoate + Acetyl-CoA + H2O | cytosol | 2.3.3.13, 4.1.3.12 | 575586.4.1928.peg | -
Valine Transaminase | 2-Oxoglutarate + L-valine <=> 3-methyl-2-oxobutanoate + L-glutamate | cytosol | 2.6.1.42, 2.6.1.6 | 575586.4.2851_18.peg | -
Isoleucine Transaminase | 2-Oxoglutarate + L-isoleucine <=> 3-methyl-2-oxopentanoate + L-glutamate | cytosol | 2.6.1.42 | 575586.4.2851_18.peg | -
2-oxoisovalerate dehydrogenase (acylating; 3-methyl-2-oxopentanoate) | 3-methyl-2-oxopentanoate + CoA + NAD+ => 2-methylbutanoyl-CoA(4-) + CO2 + NADH | cytosol | 1.2.1.25 | - | -
(S)-2-methylbutanoyl-coa[c]:acceptor 2,3-oxidoreductase | 2-methylbutanoyl-CoA(4-) + FAD <=> 2-methylcrotonoyl-CoA(4-) + FADH2 | cytosol | 1.3.8.1, 1.3.8.7, 1.3.99.12 | g.2448.peg.2607 | -
(S)-2-methylbutanoyl-CoA:oxygen 2,3-oxidoreductase | 2 2-methylbutanoyl-CoA(4-) + O2 => 2 2-methylcrotonoyl-CoA(4-) + 2 H2O | cytosol | 1.3.8.1 | g.2448.peg.1654 or g.2448.peg.1465 or g.2448.peg.353 or g.2448.peg.2925 or g.2448.peg.2336 | -
Leucine Transaminase | 2-Oxoglutarate + L-leucine <=> 4-methyl-2-oxopentanoate + L-glutamate | cytosol | 2.6.1.42, 2.6.1.6, 2.6.1.67 | 575586.4.2851_18.peg | -
2-oxoisovalerate dehydrogenase (acylating; 4-methyl-2-oxopentaoate) | 4-methyl-2-oxopentanoate + CoA + NAD+ <=> CO2 + Isovaleryl-CoA + NADH | cytosol | 1.2.1.25 | - | -
3-Methylbutanoyl-CoA:(acceptor) 2,3-oxidoreductase | FAD + Isovaleryl-CoA <=> 3-methylbut-2-enoyl-CoA(4-) + FADH2 | cytosol | 1.3.8.4 | g.2448.peg.731 | -
Methylcrotonyl-CoA carboxylase | 3-methylbut-2-enoyl-CoA(4-) + ATP + Bicarbonate <=> trans-3-methylglutaconyl-CoA(5-) + ADP + H+ + phosphate | cytosol | 6.4.1.4 | g.2448.peg.636 or (g.2448.peg.843 and unknown gene) | -
(S)-3-Hydroxy-3-methylglutaryl-CoA hydro-lyase | Hydroxymethylglutaryl-CoA <=> trans-3-methylglutaconyl-CoA(5-) + H2O | cytosol | 4.2.1.18 | g.2448.peg.255 or g.2448.peg.255 | -
2-Methylpropanoyl-coa[c]:(acceptor) 2,3-oxidoreductase | FAD + isobutyryl-CoA(4-) <=> 2-Methylprop-2-enoyl-CoA + FADH2 | cytosol | 1.3.8.1, 1.3.8.7, 1.3.99.12 | g.2448.peg.2607 | -
(2R,3S)-3-methylmalate:NAD+ oxidoreductase | D-erythro-3-Methylmalate + NAD+ => 2-Oxobutanoate + CO2 + NADH | cytosol | - | 575586.4.1983.peg | -
(S)-2-Aceto-2-hydroxybutanoate pyruvate-lyase (carboxylating) | 2-Oxobutanoate + Hydroxy ethyl Thiamin diphosphate <=> (S)-2-Aceto-2-hydroxybutanoate + Thiamine diphosphate | cytosol | 2.2.1.6 | 575586.4.2880_7.peg or 575586.4.2881_6.peg | -
(S)-2-Aceto-2-hydroxybutanoate isomerase | (S)-2-Aceto-2-hydroxybutanoate <=> (R)-3-Hydroxy-3-methyl-2-oxopentanoate | cytosol | 1.1.1.86, 5.4.99.3 | g.2448.peg.2708 or g.2448.peg.2708 | -
(R)-2,3-Dihydroxy-3-methylpentanoate:NADP+ oxidoreductase | (R)-2,3-Dihydroxy-3-methylpentanoate + NADP+ <=> (R)-3-Hydroxy-3-methyl-2-oxopentanoate + H+ + NADPH | cytosol | 1.1.1.86 | g.2448.peg.2708 or g.2448.peg.2708 | -
ketol-acid reductoisomerase (2-Acetolactate) | (S)-2-Aceto-2-hydroxybutanoate + H+ + NADPH <=> (R)-2,3-Dihydroxy-3-methylpentanoate + NADP+ | cytosol | 1.1.1.86 | 575586.4.2879.peg | -
Dihydroxy-acid dehydratase (2,3-dihydroxy-3-methylpentanoate) | (R)-2,3-Dihydroxy-3-methylpentanoate => 3-methyl-2-oxopentanoate + H2O | cytosol | 4.2.1.9 | 575586.4.2647.peg or 575586.4.2648.peg | -
pyruvatethiamin diphosphate acetaldehydetransferase | H+ + Pyruvate + Thiamine diphosphate => CO2 + Hydroxy ethyl Thiamin diphosphate | cytosol | 2.2.1.6 | 575586.4.peg.2880 or 575586.4.peg.2881 | -
2-Acetolactate pyruvate-lyase (carboxylating) | (S)-2-Acetolactate + Thiamine diphosphate <=> Hydroxy ethyl Thiamin diphosphate + Pyruvate | cytosol | 2.2.1.6 | 575586.4.2880_7.peg or 575586.4.2881_6.peg | -
Lipoamide synthase | S-Acetyldihydrolipoamide + Thiamine diphosphate => Hydroxy ethyl Thiamin diphosphate + lipoamide | cytosol | 1.2.4.1 | g.2448.peg.1275 | -
3-isopropylmalate dehydrogenase (EC 1.1.1.85) | 3-Carboxy-2-hydroxy-4-methylpentanoate + NAD+ <=> 3-Carboxy-4-methyl-2-oxopentanoate + H+ + NADH | cytosol | 1.1.1.85 | 575586.4.1983.peg | -
2-Oxo-4-methyl-3-carboxypentanoate decarboxylation | 3-Carboxy-4-methyl-2-oxopentanoate + H+ => 4-methyl-2-oxopentanoate + CO2 | cytosol | 1.1.1.85 | - | -
3-isopropylmalate dehydratase | 3-Carboxy-2-hydroxy-4-methylpentanoate <=> 2-Isopropylmaleate + H2O | cytosol | 4.2.1.33 | 575586.4.1986_16.peg or 575586.4.1987_15.peg | -
2-isopropylmalate hydratase | 2-Isopropylmaleate + H2O <=> 3-Carboxy-3-hydroxy-4-methylpentanoate | cytosol | 4.2.1.33 | 575586.4.1986_16.peg or 575586.4.1987_15.peg | -
ketol-acid reductoisomerase (2,3-dihydroxy-3-methylbutanoate) | (R)-2,3-Dihydroxy-3-methylbutanoate + NADP+ <=> (S)-2-Acetolactate + H+ + NADPH | cytosol | 1.1.1.86 | 575586.4.2879.peg | -
(S)-2-Acetolactate isomerase | (S)-2-Acetolactate <=> 2-Oxo-3-hydroxyisovalerate | cytosol | 5.4.99.3, 1.1.1.86 | 575586.4.2879.peg | -
ketol-acid reductoisomerase (2,3-dihydroxy-3-methylbutanoate) | (R)-2,3-Dihydroxy-3-methylbutanoate + NADP+ <=> 2-Oxo-3-hydroxyisovalerate + H+ + NADPH | cytosol | 1.1.1.86 | 575586.4.2879.peg | -
2-Methylacetyl-CoA thiolase | 2-methylacetoacetyl-CoA(4-) + CoA => Acetyl-CoA + Propanoyl-CoA | cytosol | 2.3.1.16 | g.2448.peg.42 or g.2448.peg.615 or g.2448.peg.1794 or g.2448.peg.588 or g.2448.peg.3230 | -
methylmalonate-semialdehyde dehydrogenase (malonic semialdehyde) | CoA + 3-oxopropanoate + NAD+ => Acetyl-CoA + CO2 + NADH | cytosol | 1.2.1.27 | g.2448.peg.3213 | -
3-oxoacid CoA-transferase (Succinyl-CoA: acetoacetate) | Acetoacetate + Succinyl-CoA => Acetoacetyl-CoA + Succinate | cytosol | 2.8.3.5 | g.2448.peg.2829 or g.2448.peg.897 | -

Subsystem: Valine, leucine, and isoleucine metabolism